# Quorum sensing - Corynebacterium glutamicum R
KEGG pathway cgt02024
Organism: Corynebacterium glutamicum R (Prokaryotes > Bacteria > Actinomycetota > Corynebacterium)
Derived from the reference map by orthology, which does not show that the pathway is active here.
Class: Cellular Processes > Cellular community - prokaryotes

Genes:
  cgR_2916: hypothetical protein [K01657; EC 4.1.3.27]
  cgR_2917: hypothetical protein [K01658; EC 4.1.3.27]
  cgR_1083: hypothetical protein [K01626; EC 2.5.1.54]
  cgR_2060: hypothetical protein [K01626; EC 2.5.1.54]
  cgR_0472: hypothetical protein [K01897; EC 6.2.1.3]
  cgR_2168: hypothetical protein [K01897; EC 6.2.1.3]
  cgR_0377: hypothetical protein [K10914]
  cgR_1645: hypothetical protein [K11752; EC 3.5.4.26, 1.1.1.193]
  cgR_1154: hypothetical protein [K09936]
  cgR_1819: hypothetical protein [K15580]
  cgR_2259: hypothetical protein [K15580]
  cgR_1820: hypothetical protein [K15581]
  cgR_1821: hypothetical protein [K15582]
  cgR_1822: hypothetical protein [K10823, K15583]
  cgR_1701: hypothetical protein [K02035]
  cgR_2341: hypothetical protein [K02035]
  cgR_2556: hypothetical protein [K02035]
  cgR_2201: hypothetical protein [K02035]
  cgR_2340: hypothetical protein [K02033]
  cgR_2557: hypothetical protein [K02033]
  cgR_2202: hypothetical protein [K02033]
  cgR_2339: hypothetical protein [K02034]
  cgR_2558: hypothetical protein [K02031]
  cgR_2203: hypothetical protein [K02034]
  cgR_2338: hypothetical protein [K02031]
  cgR_2204: hypothetical protein [K02031]
  cgR_2559: hypothetical protein [K02032]
  cgR_2987: hypothetical protein [K03217]
  cgR_2849: hypothetical protein [K03217]
  cgR_0577: hypothetical protein [K03073]
  cgR_1632: hypothetical protein [K03075]
  cgR_0668: hypothetical protein [K03076]
  cgR_1704: hypothetical protein [K03210]
  cgR_0868: hypothetical protein [K03070; EC 7.4.2.8]
  cgR_1500: hypothetical protein [K03070; EC 7.4.2.8]
  cgR_1950: hypothetical protein [K03110]
  cgR_1945: hypothetical protein [K03106; EC 3.6.5.4]
